AGORA2 Bacillus subtilis BSn5, a genome-scale metabolic model of Bacillus subtilis BSn5: subsystems with one or two reactions

1. Salicylate hydroxylase (EC 1.14.13.1)
   1-Hydroxy-2-naphthoate + 2 H+ + NADH + O2 → 1,2-Naphthalenediol + CO2 + H2O + NAD+  (cytosol)
   Genes: BSN5_RS15785
2. salicylate,NADH:oxygen oxidoreductase (1-hydroxylating, decarboxylating), EC 1.14.13.1
   H+ + NADH + O2 + Salicylic acid, o-Hydroxybenzoic acid → Catechol + CO2 + H2O + NAD+  (cytosol)
   Genes: BSN5_RS15785
Subsystem: Polycyclic aromatic hydrocarbon degradation

1. 4-oxalocrotonate tautomerase, EC 5.3.2.6
   2-Hydroxymuconate ⇌ 4-Oxalocrotonate  (cytosol)
   Genes: BSN5_RS09820
2. 4-carboxymuconolactone decarboxylase, EC 4.1.1.44
   2-Carboxy-2,5-dihydro-5-oxofuran-2-acetate + H+ → 5-Oxo-4,5-dihydrofuran-2-acetate + CO2  (cytosol)
   Genes: BSN5_RS04150
Subsystem: Benzoate degradation

1. 3-Hydroxypropionyl-CoA hydro-lyase
   3-hydroxypropanoyl-CoA(4-) ⇌ H2O + acryloyl-CoA(4-)  (cytosol)
   Genes: BSN5_RS05035 or BSN5_RS21040
Subsystem: Carbon fixation pathways in prokaryotes

1. 4-Nitrophenyl phosphate phosphohydrolase, EC 3.1.3.1, 3.1.3.2, 3.1.3.41
   4-nitrophenyl phosphate(2-) + H2O → H+ + phosphate + 4-Hydroxynitrobenzene, p-Nitrophenol  (cytosol)
   Genes: BSN5_RS16960 or BSN5_RS14690
2. Acylamide aminohydrolase, EC 3.5.1.4
   Benzamide + H2O → benzoate + Ammonium  (cytosol)
   Genes: BSN5_RS19175
Subsystem: Aminobenzoate degradation

1. Glucose-1-Phosphate Thymidylyltransferase, EC 2.7.7.24
   dTTP + D-Glucose 1-phosphate + H+ → dTDP-glucose(2-) + Diphosphate  (cytosol)
   Genes: BSN5_RS09975
2. DTDPglucose 4, 6-Dehydratase, EC 4.2.1.46
   dTDP-glucose(2-) → dTDP-4-dehydro-6-deoxy-alpha-D-glucose(2-) + H2O  (cytosol)
   Genes: BSN5_RS09970 or BSN5_RS07945
Subsystem: Nucleotide sugar metabolism

1. B-galactosidase (Lactulose)
   H2O + Lactulose → D-Fructose + D-Galactose  (cytosol)
   Genes: 936156.3.1628_16.peg or 936156.3.3144_16.peg
Subsystem: Heparan sulfate degradation

1. glutamyl-tRNA reductase, EC 1.2.1.70
   L-Glutamyl-tRNA(Glu) + H+ + NADPH → L-Glutamate 1-semialdehyde + NADP+ + tRNA (Glu)  (cytosol)
   Genes: BSN5_RS04840
2. Glutamyl-tRNA synthetase, EC 6.1.1.17
   ATP + L-glutamate + tRNA (Glu) → AMP + L-Glutamyl-tRNA(Glu) + Diphosphate  (cytosol)
   Genes: BSN5_RS12190
Subsystem: tRNA Charging

1. Carboxylic Acid Dissociation, EC 4.2.1.1
   CO2 + H2O ⇌ H+ + Bicarbonate  (cytosol)
   Genes: BSN5_RS08355 or BSN5_RS06125
Subsystem: Miscellaneous

1. heptosyltransferase IV (LPS core synthesis), EC 2.4.1.56
   ADP-L-glycero-D-manno-heptose + glucosyl-glucosyl-galactosyl-glucosyl-inner core oligosaccharide lipid A → ADP + core oligosaccharide lipid A + H+  (cytosol)
   Genes: BSN5_RS06220 or BSN5_RS06235
2. dTDP-4-dehydrorhamnose reductase, reversible, EC 1.1.1.133
   dTDP-4-dehydro-6-deoxy-L-mannose(2-) + H+ + NADPH ⇌ dTDP-L-rhamnose + NADP+  (cytosol)
   Genes: BSN5_RS09965 or BSN5_RS09960
Subsystem: Lipopolysaccharide biosynthesis

1. Hydroxymethylglutaryl CoA synthase, EC 2.3.3.10
   CoA + H+ + Hydroxymethylglutaryl-CoA ⇌ Acetoacetyl-CoA + Acetyl-CoA + H2O  (cytosol)
   Genes: BSN5_RS21030
2. Isopentenyl-Diphosphate D-Isomerase, EC 5.3.3.2
   Isopentenyl diphosphate ⇌ Dimethylallyl diphosphate  (cytosol)
   Genes: BSN5_RS01900
Subsystem: Squalene and cholesterol synthesis

1. nitric oxide dioxygenase, EC 1.14.12.17
   NADH + 2 Nitric oxide + 2 O2 → H+ + NAD+ + 2 Nitrate  (cytosol)
   Genes: BSN5_RS18885
2. nitric oxide dioxygenase, EC 1.14.12.17
   NADPH + 2 Nitric oxide + 2 O2 → H+ + NADP+ + 2 Nitrate  (cytosol)
   Genes: BSN5_RS18885
Subsystem: Nitrogen metabolism

1. Inorganic Diphosphatase, EC 3.6.1.1
   H2O + Diphosphate → H+ + 2 phosphate  (cytosol)
   Genes: BSN5_RS11370
Subsystem: Oxidative phosphorylation

1. RE1944, EC 2.3.1.65
   ATP + Lipoate ⇌ lipoyl-AMP(1-) + Diphosphate  (cytosol)
   Genes: BSN5_RS17380
Subsystem: Lipoate metabolism

1. Isochorismate pyruvate-lyase (salicylate-forming), EC 4.1.99.-
   Isochorismate → Pyruvate + Salicylic acid, o-Hydroxybenzoic acid  (cytosol)
   Genes: BSN5_RS19380
Subsystem: Biosynthesis of siderophore group nonribosomal peptides